# Metabolic pathways - Mesorhizobium sp. WSM4904 (part 3 of 5)
KEGG pathway mews01100
Organism: Mesorhizobium sp. WSM4904 (Prokaryotes > Bacteria > Alphaproteobacteria > Mesorhizobium)
The steps and any description are KEGG's general ones. This genome's genes are matched to them by orthology.
Only part of this genome's gene assignments is listed here.

[Cobalamin biosynthesis, aerobic, uroporphyrinogen III => precorrin 2 => cobyrinate a,c-diamide (module M00925, partly present)]
Step 8: Precorrin 6Y <=> Precorrin 8X. 2 S-Adenosyl-L-methionine + Precorrin 6Y <=> 2 S-Adenosyl-L-homocysteine + Precorrin 8X + CO2 (R05149, EC 2.1.1.132). Catalysed by precorrin-6B C5,15-methyltransferase / cobalt-precorrin-6B C5,C15-methyltransferase: cbiE (QAZ47_17050).
Step 9: Precorrin 8X <=> Hydrogenobyrinate. Reaction R05177.
Step 10: Hydrogenobyrinate <=> Hydrogenobyrinate a,c diamide. Reaction R05224.
Step 11: Hydrogenobyrinate a,c diamide <=> Cob(II)yrinate a,c diamide. Hydrogenobyrinate a,c diamide + Cobalt ion + ATP + H2O <=> Cob(II)yrinate a,c diamide + Orthophosphate + ADP + H+ (R05227, EC 6.6.1.2). Catalysed by cobaltochelatase CobN: cobN (QAZ47_17080); cobaltochelatase CobS: cobS (QAZ47_09150); cobaltochelatase CobT: cobT (QAZ47_09155).

[Pimeloyl-ACP biosynthesis, BioC-BioH pathway, malonyl-ACP => pimeloyl-ACP (module M00572, partly present)]
Step 1: Malonyl-[acyl-carrier protein] <=> Malonyl-[acp] methyl ester. Reaction R09543.
Step 2: Malonyl-[acp] methyl ester <=> 3-Ketoglutaryl-[acp] methyl ester. Reaction R10115.
Step 3: 3-Ketoglutaryl-[acp] methyl ester <=> 3-Hydroxyglutaryl-[acp] methyl ester. 3-Ketoglutaryl-[acp] methyl ester + NADPH + H+ <=> 3-Hydroxyglutaryl-[acp] methyl ester + NADP+ (R10116, EC 1.1.1.100). Catalysed by 3-oxoacyl-[acyl-carrier protein] reductase: QAZ47_12685, QAZ47_14270.
Step 4: 3-Hydroxyglutaryl-[acp] methyl ester <=> Enoylglutaryl-[acp] methyl ester. 3-Hydroxyglutaryl-[acp] methyl ester <=> Enoylglutaryl-[acp] methyl ester + H2O (R10117, EC 4.2.1.59). Catalysed by 3-hydroxyacyl-[acyl-carrier-protein] dehydratase: fabZ.
Step 5: Enoylglutaryl-[acp] methyl ester <=> Glutaryl-[acp] methyl ester. Enoylglutaryl-[acp] methyl ester + NADPH + H+ <=> Glutaryl-[acp] methyl ester + NADP+ (R10118, EC 1.3.1.10). Catalysed by enoyl-[acyl-carrier protein] reductase I: fabI.
Step 6: Glutaryl-[acp] methyl ester <=> 3-Ketopimeloyl-[acp] methyl ester. Reaction R10119.
Step 7: 3-Ketopimeloyl-[acp] methyl ester <=> 3-Hydroxypimeloyl-[acp] methyl ester. 3-Ketopimeloyl-[acp] methyl ester + NADPH + H+ <=> 3-Hydroxypimeloyl-[acp] methyl ester + NADP+ (R10120, EC 1.1.1.100). Catalysed by 3-oxoacyl-[acyl-carrier protein] reductase: QAZ47_12685, QAZ47_14270.
Step 8: 3-Hydroxypimeloyl-[acp] methyl ester <=> Enoylpimeloyl-[acp] methyl ester. 3-Hydroxypimeloyl-[acp] methyl ester <=> Enoylpimeloyl-[acp] methyl ester + H2O (R10121, EC 4.2.1.59). Catalysed by 3-hydroxyacyl-[acyl-carrier-protein] dehydratase: fabZ.
Step 9: Enoylpimeloyl-[acp] methyl ester <=> Pimeloyl-[acyl-carrier protein] methyl ester. Enoylpimeloyl-[acp] methyl ester + NADPH + H+ <=> Pimeloyl-[acyl-carrier protein] methyl ester + NADP+ (R10122, EC 1.3.1.10). Catalysed by enoyl-[acyl-carrier protein] reductase I: fabI.
Step 10: Pimeloyl-[acyl-carrier protein] methyl ester <=> Pimeloyl-[acyl-carrier protein]. Reaction R09725.

[Siroheme biosynthesis, glutamyl-tRNA => siroheme (module M00846, partly present)]
Step 1: L-Glutamyl-tRNA(Glu) <=> (S)-4-Amino-5-oxopentanoate. Reaction R04109.
Step 2: (S)-4-Amino-5-oxopentanoate <=> 5-Aminolevulinate. Reaction R02272 (QAZ47_01705), as in step 3 of module M00121.
Step 3: 5-Aminolevulinate <=> Porphobilinogen. Reaction R00036 (hemB), as in step 4 of module M00121.
Step 4: Porphobilinogen <=> Hydroxymethylbilane. Reaction R00084 (hemC), as in step 5 of module M00121.
Step 5: Hydroxymethylbilane <=> Uroporphyrinogen III. Reaction R03165.
Step 6: Uroporphyrinogen III <=> Precorrin 2. Reaction R03194 (cysG, cobA), as in step 1 of module M00925.
Step 7: Precorrin 2 <=> Sirohydrochlorin. Precorrin 2 + NAD+ <=> Sirohydrochlorin + NADH + H+ (R03947, EC 1.3.1.76). Catalysed by uroporphyrin-III C-methyltransferase / precorrin-2 dehydrogenase / sirohydrochlorin ferrochelatase: cysG.
Step 8: Sirohydrochlorin <=> Siroheme. Siroheme + 2 H+ <=> Fe2+ + Sirohydrochlorin (R02864, EC 4.99.1.4). Catalysed by uroporphyrin-III C-methyltransferase / precorrin-2 dehydrogenase / sirohydrochlorin ferrochelatase: cysG.

[Adenine ribonucleotide degradation, AMP => Urate (module M00958, partly present)]
Step 1: AMP <=> IMP. Reaction R00181.
Step 2: IMP <=> Inosine. IMP + H2O <=> Inosine + Orthophosphate (R01126, EC 3.1.3.5). Catalysed by 5'/3'-nucleotidase: surE (QAZ47_18200).
Step 3: From the substrate of step 1: AMP <=> Adenosine. AMP + H2O <=> Adenosine + Orthophosphate (R00183, EC 3.1.3.5). Catalysed by 5'/3'-nucleotidase: surE.
Step 4: Adenosine <=> Inosine. Adenosine + H2O <=> Inosine + Ammonia (R01560, EC 3.5.4.4). Catalysed by purine-nucleoside/S-methyl-5'-thioadenosine phosphorylase / adenosine deaminase: pgeF (QAZ47_13085).
Step 5: Inosine <=> Hypoxanthine. Inosine + Orthophosphate <=> Hypoxanthine + alpha-D-Ribose 1-phosphate (R01863, EC 2.4.2.1). Catalysed by purine-nucleoside phosphorylase: QAZ47_19940; purine-nucleoside/S-methyl-5'-thioadenosine phosphorylase / adenosine deaminase: pgeF.
Step 6: Hypoxanthine <=> Xanthine. Hypoxanthine + NAD+ + H2O <=> Xanthine + NADH + H+ (R01768, EC 1.17.1.4). Catalysed by xanthine dehydrogenase YagT iron-sulfur-binding subunit: QAZ47_24370.
Step 7: Xanthine <=> Urate. Xanthine + NAD+ + H2O <=> Urate + NADH + H+ (R02103, EC 1.17.1.4). Catalysed by xanthine dehydrogenase YagT iron-sulfur-binding subunit: QAZ47_24370.

[Methylcitrate cycle (module M00982, partly present)]
Step 1: Oxaloacetate + Propanoyl-CoA <=> 2-Methylcitrate. Reaction R00931.
Step 2: 2-Methylcitrate <=> 2-Methyl-trans-aconitate. Reaction R11263.
Step 3: 2-Methyl-trans-aconitate <=> (Z)-But-2-ene-1,2,3-tricarboxylate. Reaction R11264.
Step 4: (Z)-But-2-ene-1,2,3-tricarboxylate <=> (2S,3R)-3-Hydroxybutane-1,2,3-tricarboxylate. (2S,3R)-3-Hydroxybutane-1,2,3-tricarboxylate <=> (Z)-But-2-ene-1,2,3-tricarboxylate + H2O (R04425, EC 4.2.1.99). Catalysed by aconitate hydratase A / 2-methylisocitrate dehydratase: acnA.
Step 5: (2S,3R)-3-Hydroxybutane-1,2,3-tricarboxylate <=> Succinate. (2S,3R)-3-Hydroxybutane-1,2,3-tricarboxylate <=> Pyruvate + Succinate (R00409, EC 4.1.3.30). Catalysed by isocitrate/methylisocitrate lyase: aceA.
Step 6: Succinate <=> Fumarate. Reaction R02164 (sdhA, QAZ47_04865, sdhC, sdhD), as in step 5 of module M00011.
Step 7: Fumarate <=> (S)-Malate. Reaction R01082 (QAZ47_06710, fumC), as in step 6 of module M00011.
Step 8: (S)-Malate <=> Oxaloacetate. Reaction R00342 (mdh), as in step 7 of module M00011.

[Deoxyribonucleotide biosynthesis, ADP/GDP/CDP/UDP => dATP/dGTP/dCTP/dUTP (module M00053, partly present)]
Step 1: ADP <=> dADP. Reaction R02017.
Step 2: dADP <=> dATP. ATP + dADP <=> ADP + dATP (R01137, EC 2.7.4.6). Catalysed by nucleoside-diphosphate kinase: ndk.
Step 3: New starting compound: GDP <=> dGDP. Reaction R02019.
Step 4: dGDP <=> dGTP. ATP + dGDP <=> ADP + dGTP (R01857, EC 2.7.4.6). Catalysed by nucleoside-diphosphate kinase: ndk.
Step 5: New starting compound: CDP <=> dCDP. Reaction R02024.
Step 6: dCDP <=> dCTP. ATP + dCDP <=> ADP + dCTP (R02326, EC 2.7.4.6). Catalysed by nucleoside-diphosphate kinase: ndk.
Step 7: New starting compound: UDP <=> dUDP. Reaction R02018.
Step 8: dUDP <=> dUTP. ATP + dUDP <=> ADP + dUTP (R02331, EC 2.7.4.6). Catalysed by nucleoside-diphosphate kinase: ndk.

[Pyrimidine deoxyribonucleotide biosynthesis, UDP => dTTP (module M00938, partly present)]
Step 1: UDP <=> dUDP. Reaction R02018.
Step 2: dUDP <=> dUTP. Reaction R02331 (ndk), as in step 8 of module M00053.
Step 3: dUTP <=> dUMP. dUTP + H2O <=> dUMP + Diphosphate (R02100, EC 3.6.1.23). Catalysed by dUTP diphosphatase: dut (QAZ47_00865).
Step 4: dUMP <=> dTMP. Reaction R02101 or R06613.
Step 5: dTMP <=> dTDP. ATP + dTMP <=> ADP + dTDP (R02094, EC 2.7.4.9). Catalysed by dTMP kinase: tmk (QAZ47_21415).
Step 6: dTDP <=> dTTP. ATP + dTDP <=> ADP + dTTP (R02093, EC 2.7.4.6). Catalysed by nucleoside-diphosphate kinase: ndk.

[Betaine degradation, bacteria, betaine => pyruvate (module M00975, partly present)]
Step 1: Betaine <=> N,N-Dimethylglycine. Reaction R13016.
Step 2: N,N-Dimethylglycine <=> Sarcosine. Reaction R01564 or R01565 or R13028.
Step 3: Sarcosine <=> Glycine. Sarcosine + H2O + Oxygen <=> Glycine + Formaldehyde + Hydrogen peroxide (R00610, EC 1.5.3.1). Catalysed by sarcosine oxidase, subunit delta: QAZ47_31530; sarcosine oxidase, subunit gamma: QAZ47_11330. Alternatively: Sarcosine + Tetrahydrofolate + Oxygen <=> Glycine + 5,10-Methylenetetrahydrofolate + Hydrogen peroxide (R12967, EC 1.5.3.24). Catalysed by sarcosine oxidase, subunit delta: QAZ47_31530; sarcosine oxidase, subunit gamma: QAZ47_11330.
Step 4: Glycine <=> L-Serine. Reaction R00945 (glyA), as in step 6 of module M00532.
Step 5: L-Serine <=> Pyruvate. L-Serine <=> Pyruvate + Ammonia (R00220, EC 4.3.1.19). Catalysed by threonine dehydratase: QAZ47_09345.

[Guanine ribonucleotide degradation, GMP => Urate (module M00959, partly present)]
Step 1: GMP <=> Guanosine. GMP + H2O <=> Guanosine + Orthophosphate (R01227, EC 3.1.3.5). Catalysed by 5'/3'-nucleotidase: surE.
Step 2: Guanosine <=> Guanine. Guanosine + Orthophosphate <=> Guanine + alpha-D-Ribose 1-phosphate (R02147, EC 2.4.2.1). Catalysed by purine-nucleoside phosphorylase: QAZ47_19940; purine-nucleoside/S-methyl-5'-thioadenosine phosphorylase / adenosine deaminase: pgeF.
Step 3: Guanine <=> Xanthine. Guanine + H2O <=> Xanthine + Ammonia (R01676, EC 3.5.4.3). Catalysed by guanine deaminase: guaD (QAZ47_01730).
Step 4: Xanthine <=> Urate. Reaction R02103 (QAZ47_24370), as in step 7 of module M00958.

[Ornithine-ammonia cycle (module M00978, partly present)]
Step 1: Ammonia <=> L-Glutamine. ATP + L-Glutamate + Ammonia <=> ADP + Orthophosphate + L-Glutamine (R00253, EC 6.3.1.2). Catalysed by glutamine synthetase: glnA (QAZ47_21060), QAZ47_30650.
Step 2: L-Glutamine <=> Carbamoyl phosphate. 2 ATP + L-Glutamine + HCO3- + H2O <=> 2 ADP + Orthophosphate + L-Glutamate + Carbamoyl phosphate (R00575, EC 6.3.5.5). Catalysed by carbamoyl-phosphate synthase large subunit: carB (QAZ47_13505); carbamoyl-phosphate synthase small subunit: carA (QAZ47_13580).
Step 3: Carbamoyl phosphate <=> L-Citrulline. Carbamoyl phosphate + L-Ornithine <=> Orthophosphate + L-Citrulline (R01398, EC 2.1.3.3). Catalysed by ornithine carbamoyltransferase: argF (QAZ47_28010), argF (QAZ47_31800).
Step 4: L-Citrulline <=> N-(L-Arginino)succinate. Reaction R01954.
Step 5: N-(L-Arginino)succinate <=> L-Arginine. N-(L-Arginino)succinate <=> Fumarate + L-Arginine (R01086, EC 4.3.2.1). Catalysed by argininosuccinate lyase: argH (QAZ47_09365).
Step 6: L-Arginine <=> CO2 + Ammonia. Reaction R13308.

[Pyrimidine ribonucleotide biosynthesis, UMP => UDP/UTP,CDP/CTP (module M00052, partly present)]
Step 1: UMP <=> UDP. ATP + UMP <=> ADP + UDP (R00158, EC 2.7.4.22). Catalysed by uridylate kinase: pyrH (QAZ47_20450).
Step 2: UDP <=> UTP. ATP + UDP <=> ADP + UTP (R00156, EC 2.7.4.6). Catalysed by nucleoside-diphosphate kinase: ndk.
Step 3: UTP <=> CTP. Reaction R00571 or R00573.
Step 4: CTP <=> CDP. ATP + CDP <=> ADP + CTP (R00570, EC 2.7.4.6). Catalysed by nucleoside-diphosphate kinase: ndk.

[Glucuronate degradation, glucuronate => pyruvate + glyceraldehyde-3P (module M00061, partly present)]
Step 1: D-Glucuronate <=> D-Fructuronate (R01482, EC 5.3.1.12). Catalysed by glucuronate isomerase: uxaC (QAZ47_05555).
Step 2: D-Fructuronate <=> D-Mannonate. Reaction R02454.
Step 3: D-Mannonate <=> 2-Dehydro-3-deoxy-D-gluconate. Reaction R05606.
Step 4: 2-Dehydro-3-deoxy-D-gluconate <=> 2-Dehydro-3-deoxy-6-phospho-D-gluconate. ATP + 2-Dehydro-3-deoxy-D-gluconate <=> ADP + 2-Dehydro-3-deoxy-6-phospho-D-gluconate (R01541, EC 2.7.1.45). Catalysed by 2-dehydro-3-deoxygluconokinase: QAZ47_17850.
Step 5: 2-Dehydro-3-deoxy-6-phospho-D-gluconate <=> Pyruvate + D-Glyceraldehyde 3-phosphate. Reaction R05605 (QAZ47_11735), as in step 4 of module M00008.

[Isoleucine biosynthesis, pyruvate => 2-oxobutanoate (module M00535, partly present)]
Step 1: Pyruvate <=> (R)-2-Methylmalate. Reaction R07399.
Step 2: (R)-2-Methylmalate <=> 2-Methylmaleate. (R)-2-Methylmalate <=> 2-Methylmaleate + H2O (R03896, EC 4.2.1.35). Catalysed by 3-isopropylmalate/(R)-2-methylmalate dehydratase large subunit: leuC; 3-isopropylmalate/(R)-2-methylmalate dehydratase small subunit: leuD.
Step 3: 2-Methylmaleate <=> D-erythro-3-Methylmalate. 2-Methylmaleate + H2O <=> D-erythro-3-Methylmalate (R03898, EC 4.2.1.35). Catalysed by 3-isopropylmalate/(R)-2-methylmalate dehydratase large subunit: leuC; 3-isopropylmalate/(R)-2-methylmalate dehydratase small subunit: leuD.
Step 4: D-erythro-3-Methylmalate <=> 2-Oxobutanoate. 2-Oxobutanoate + CO2 + NADH + H+ <=> D-erythro-3-Methylmalate + NAD+ (R00994, EC 1.1.1.85). Catalysed by 3-isopropylmalate dehydrogenase: leuB.

[Methionine degradation (module M00035, partly present)]
Step 1: L-Methionine <=> S-Adenosyl-L-methionine. Orthophosphate + Diphosphate + S-Adenosyl-L-methionine <=> ATP + L-Methionine + H2O (R00177, EC 2.5.1.6). Catalysed by S-adenosylmethionine synthetase: metK (QAZ47_00150), metK (QAZ47_07070).
Step 2: S-Adenosyl-L-methionine <=> S-Adenosyl-L-homocysteine. Reaction R04858.
Step 3: S-Adenosyl-L-homocysteine <=> L-Homocysteine. S-Adenosyl-L-homocysteine + H2O <=> Adenosine + L-Homocysteine (R00192, EC 3.13.2.1). Catalysed by adenosylhomocysteinase: ahcY (QAZ47_02775).
Step 4: L-Serine + L-Homocysteine <=> L-Cystathionine. Reaction R01290.

[Galactose degradation, Leloir pathway, galactose => alpha-D-glucose-1P (module M00632, partly present)]
Step 1: D-Galactose <=> alpha-D-Galactose (R10619, EC 5.1.3.3). Catalysed by aldose 1-epimerase: QAZ47_24740.
Step 2: alpha-D-Galactose <=> alpha-D-Galactose 1-phosphate. Reaction R01092.
Step 3: alpha-D-Galactose 1-phosphate + UDP-glucose <=> UDP-alpha-D-galactose + D-Glucose 1-phosphate. Reaction R00955.
Step 4: UDP-alpha-D-galactose <=> UDP-glucose. UDP-glucose <=> UDP-alpha-D-galactose (R00291, EC 5.1.3.2). Catalysed by UDP-glucose 4-epimerase: galE (QAZ47_31650).

[Further reactions]
  trans-Hexadec-2-enoyl-CoA <=> (S)-3-Hydroxyhexadecanoyl-CoA. (S)-3-Hydroxyhexadecanoyl-CoA <=> trans-Hexadec-2-enoyl-CoA + H2O (R04738, EC 4.2.1.17). Catalysed by 3-hydroxyacyl-CoA dehydrogenase / enoyl-CoA hydratase / 3-hydroxybutyryl-CoA epimerase: QAZ47_31880.
  (S)-3-Hydroxyhexadecanoyl-CoA <=> 3-Oxopalmitoyl-CoA. (S)-3-Hydroxyhexadecanoyl-CoA + NAD+ <=> 3-Oxopalmitoyl-CoA + NADH + H+ (R04737, EC 1.1.1.35). Catalysed by 3-hydroxyacyl-CoA dehydrogenase / enoyl-CoA hydratase / 3-hydroxybutyryl-CoA epimerase: QAZ47_31880.
  trans-Tetradec-2-enoyl-CoA <=> (S)-3-Hydroxytetradecanoyl-CoA. (S)-3-Hydroxytetradecanoyl-CoA <=> trans-Tetradec-2-enoyl-CoA + H2O (R04740, EC 4.2.1.17). Catalysed by 3-hydroxyacyl-CoA dehydrogenase / enoyl-CoA hydratase / 3-hydroxybutyryl-CoA epimerase: QAZ47_31880.
  (S)-3-Hydroxytetradecanoyl-CoA <=> 3-Oxotetradecanoyl-CoA. (S)-3-Hydroxytetradecanoyl-CoA + NAD+ <=> 3-Oxotetradecanoyl-CoA + NADH (R04739, EC 1.1.1.35). Catalysed by 3-hydroxyacyl-CoA dehydrogenase / enoyl-CoA hydratase / 3-hydroxybutyryl-CoA epimerase: QAZ47_31880.
  2-trans-Dodecenoyl-CoA <=> (S)-3-Hydroxydodecanoyl-CoA. (S)-3-Hydroxydodecanoyl-CoA <=> 2-trans-Dodecenoyl-CoA + H2O (R04170, EC 4.2.1.17). Catalysed by 3-hydroxyacyl-CoA dehydrogenase / enoyl-CoA hydratase / 3-hydroxybutyryl-CoA epimerase: QAZ47_31880.
  (S)-3-Hydroxydodecanoyl-CoA <=> 3-Oxododecanoyl-CoA. (S)-3-Hydroxydodecanoyl-CoA + NAD+ <=> 3-Oxododecanoyl-CoA + NADH + H+ (R04741, EC 1.1.1.35). Catalysed by 3-hydroxyacyl-CoA dehydrogenase / enoyl-CoA hydratase / 3-hydroxybutyryl-CoA epimerase: QAZ47_31880.
  trans-Dec-2-enoyl-CoA <=> (S)-Hydroxydecanoyl-CoA. (S)-Hydroxydecanoyl-CoA <=> trans-Dec-2-enoyl-CoA + H2O (R04744, EC 4.2.1.17). Catalysed by 3-hydroxyacyl-CoA dehydrogenase / enoyl-CoA hydratase / 3-hydroxybutyryl-CoA epimerase: QAZ47_31880.
  trans-Oct-2-enoyl-CoA <=> (S)-3-Hydroxyoctanoyl-CoA. (S)-3-Hydroxyoctanoyl-CoA <=> trans-Oct-2-enoyl-CoA + H2O (R04746, EC 4.2.1.17). Catalysed by 3-hydroxyacyl-CoA dehydrogenase / enoyl-CoA hydratase / 3-hydroxybutyryl-CoA epimerase: QAZ47_31880.
  (S)-3-Hydroxyoctanoyl-CoA <=> 3-Oxooctanoyl-CoA. (S)-3-Hydroxyoctanoyl-CoA + NAD+ <=> 3-Oxooctanoyl-CoA + NADH + H+ (R04745, EC 1.1.1.35). Catalysed by 3-hydroxyacyl-CoA dehydrogenase / enoyl-CoA hydratase / 3-hydroxybutyryl-CoA epimerase: QAZ47_31880.
  trans-Hex-2-enoyl-CoA <=> (S)-Hydroxyhexanoyl-CoA. (S)-Hydroxyhexanoyl-CoA <=> trans-Hex-2-enoyl-CoA + H2O (R04749, EC 4.2.1.17). Catalysed by 3-hydroxyacyl-CoA dehydrogenase / enoyl-CoA hydratase / 3-hydroxybutyryl-CoA epimerase: QAZ47_31880.
  (S)-Hydroxyhexanoyl-CoA <=> 3-Oxohexanoyl-CoA. (S)-Hydroxyhexanoyl-CoA + NAD+ <=> 3-Oxohexanoyl-CoA + NADH + H+ (R04748, EC 1.1.1.35). Catalysed by 3-hydroxyacyl-CoA dehydrogenase / enoyl-CoA hydratase / 3-hydroxybutyryl-CoA epimerase: QAZ47_31880.
  Crotonoyl-CoA <=> (S)-3-Hydroxybutanoyl-CoA. (S)-3-Hydroxybutanoyl-CoA <=> Crotonoyl-CoA + H2O (R03026, EC 4.2.1.17). Catalysed by 3-hydroxyacyl-CoA dehydrogenase / enoyl-CoA hydratase / 3-hydroxybutyryl-CoA epimerase: QAZ47_31880.
  (S)-3-Hydroxybutanoyl-CoA <=> Acetoacetyl-CoA. (S)-3-Hydroxybutanoyl-CoA + NAD+ <=> Acetoacetyl-CoA + NADH + H+ (R01975, EC 1.1.1.35). Catalysed by 3-hydroxyacyl-CoA dehydrogenase / enoyl-CoA hydratase / 3-hydroxybutyryl-CoA epimerase: QAZ47_31880.
  Acetyl-CoA <=> Malonyl-CoA. ATP + Acetyl-CoA + HCO3- <=> ADP + Orthophosphate + Malonyl-CoA (R00742, EC 6.4.1.2). Catalysed by acetyl-CoA carboxylase carboxyl transferase subunit beta: accD (QAZ47_02830).
  3-Hydroxypropionyl-CoA <=> Propenoyl-CoA. 3-Hydroxypropionyl-CoA <=> Propenoyl-CoA + H2O (R03045, EC 4.2.1.17). Catalysed by 3-hydroxyacyl-CoA dehydrogenase / enoyl-CoA hydratase / 3-hydroxybutyryl-CoA epimerase: QAZ47_31880.
  (S)-Methylmalonyl-CoA <=> (R)-Methylmalonyl-CoA. (R)-Methylmalonyl-CoA <=> (S)-Methylmalonyl-CoA (R02765, EC 5.1.99.1). Catalysed by methylmalonyl-CoA/ethylmalonyl-CoA epimerase: mce (QAZ47_17185).
  Malonyl-CoA + Acyl-carrier protein <=> Malonyl-[acyl-carrier protein]. Malonyl-CoA + Acyl-carrier protein <=> CoA + Malonyl-[acyl-carrier protein] (R01626, EC 2.3.1.39). Catalysed by [acyl-carrier-protein] S-malonyltransferase: fabD (QAZ47_26260).
  (2S)-Ethylmalonyl-CoA <=> (2R)-Ethylmalonyl-CoA (R09979, EC 5.1.99.1). Catalysed by methylmalonyl-CoA/ethylmalonyl-CoA epimerase: mce.
  2-Oxoglutarate <=> L-Glutamate. L-Glutamate + NADP+ + H2O <=> 2-Oxoglutarate + Ammonia + NADPH + H+ (R00248, EC 1.4.1.13). Catalysed by glutamate synthase (NADPH) large chain: gltB (QAZ47_11625).
  7,8-Dihydroneopterin <=> 6-(Hydroxymethyl)-7,8-dihydropterin. 7,8-Dihydroneopterin <=> Glycolaldehyde + 6-(Hydroxymethyl)-7,8-dihydropterin (R03504, EC 4.1.2.25). Catalysed by 7,8-dihydroneopterin aldolase/epimerase/oxygenase: folB (QAZ47_19880).
  6-(Hydroxymethyl)-7,8-dihydropterin <=> 6-Hydroxymethyl-7,8-dihydropterin diphosphate. ATP + 6-(Hydroxymethyl)-7,8-dihydropterin <=> AMP + 6-Hydroxymethyl-7,8-dihydropterin diphosphate (R03503, EC 2.7.6.3). Catalysed by 2-amino-4-hydroxy-6-hydroxymethyldihydropteridine diphosphokinase: folK (QAZ47_19885).
  6-(Hydroxymethyl)-7,8-dihydropterin <=> Dihydropteroate. 6-(Hydroxymethyl)-7,8-dihydropterin + 4-Aminobenzoate <=> Dihydropteroate + H2O (R03066, EC 2.5.1.15). Catalysed by dihydropteroate synthase: folP (QAZ47_19875).
  6-Hydroxymethyl-7,8-dihydropterin diphosphate <=> Dihydropteroate. 6-Hydroxymethyl-7,8-dihydropterin diphosphate + 4-Aminobenzoate <=> Diphosphate + Dihydropteroate (R03067, EC 2.5.1.15). Catalysed by dihydropteroate synthase: folP.
  5-Methylthio-D-ribose <=> S-Methyl-5-thio-D-ribose 1-phosphate. ATP + 5-Methylthio-D-ribose <=> ADP + S-Methyl-5-thio-D-ribose 1-phosphate (R04143, EC 2.7.1.100). Catalysed by 5-methylthioribose kinase: mtnK (QAZ47_29295).
  5'-Methylthioadenosine <=> S-Methyl-5-thio-D-ribose 1-phosphate. 5'-Methylthioadenosine + Orthophosphate <=> Adenine + S-Methyl-5-thio-D-ribose 1-phosphate (R01402, EC 2.4.2.28). Catalysed by purine-nucleoside/S-methyl-5'-thioadenosine phosphorylase / adenosine deaminase: pgeF.
  S-Methyl-5-thio-D-ribose 1-phosphate <=> S-Methyl-5-thio-D-ribulose 1-phosphate (R04420, EC 5.3.1.23). Catalysed by methylthioribose-1-phosphate isomerase: mtnA (QAZ47_29300).
  Cobalt-sirohydrochlorin <=> Cobalt-factor III. Cobalt-sirohydrochlorin + S-Adenosyl-L-methionine <=> Cobalt-factor III + S-Adenosyl-L-homocysteine (R05808, EC 2.1.1.151). Catalysed by precorrin-2/cobalt-factor-2 C20-methyltransferase: QAZ47_17065.
  Cobalt-precorrin 4 <=> Cobalt-precorrin 5A. Cobalt-precorrin 4 + S-Adenosyl-L-methionine <=> Cobalt-precorrin 5A + S-Adenosyl-L-homocysteine (R05810, EC 2.1.1.271). Catalysed by precorrin-4/cobalt-precorrin-4 C11-methyltransferase: cobM.
  Cobalt-dihydro-precorrin 6 <=> Cobalt-precorrin 7. Cobalt-dihydro-precorrin 6 + S-Adenosyl-L-methionine <=> Cobalt-precorrin 7 + S-Adenosyl-L-homocysteine + CO2 (R07774, EC 2.1.1.196). Catalysed by precorrin-6B C5,15-methyltransferase / cobalt-precorrin-6B C5,C15-methyltransferase: cbiE.
  Cobalt-precorrin 7 <=> Cobalt-precorrin 8. Cobalt-precorrin 7 + S-Adenosyl-L-methionine <=> Cobalt-precorrin 8 + S-Adenosyl-L-homocysteine (R07775, EC 2.1.1.289). Catalysed by precorrin-6B C5,15-methyltransferase / cobalt-precorrin-6B C5,C15-methyltransferase: cbiE.
  L-2-Aminoadipate 6-semialdehyde <=> L-2-Aminoadipate (R13037). Catalysed by L-aminoadipate-semialdehyde dehydrogenase: QAZ47_12190.
  (S)-Malate <=> L-Malyl-CoA. ATP + (S)-Malate + CoA <=> ADP + Orthophosphate + L-Malyl-CoA (R01256, EC 6.2.1.9). Catalysed by malate-CoA ligase subunit alpha: sucD (QAZ47_17225).
  D-Ribulose 1-phosphate <=> Glycerone phosphate. D-Ribulose 1-phosphate <=> Glycerone phosphate + Glycolaldehyde (R12696, EC 4.1.2.17). Catalysed by L-fuculose-phosphate aldolase: QAZ47_30225.
  GTP <=> 2,5-Diamino-6-(5-phospho-D-ribosylamino)pyrimidin-4(3H)-one. GTP + 4 H2O <=> Formate + 2,5-Diamino-6-(5-phospho-D-ribosylamino)pyrimidin-4(3H)-one + 2 Orthophosphate (R00425, EC 3.5.4.25). Catalysed by 3,4-dihydroxy 2-butanone 4-phosphate synthase / GTP cyclohydrolase II: ribB (QAZ47_28570).
  2,5-Diamino-6-(5-phospho-D-ribosylamino)pyrimidin-4(3H)-one <=> 5-Amino-6-(5'-phosphoribosylamino)uracil. 2,5-Diamino-6-(5-phospho-D-ribosylamino)pyrimidin-4(3H)-one + H2O <=> 5-Amino-6-(5'-phosphoribosylamino)uracil + Ammonia (R03459, EC 3.5.4.26). Catalysed by diaminohydroxyphosphoribosylaminopyrimidine deaminase / 5-amino-6-(5-phosphoribosylamino)uracil reductase: ribD (QAZ47_22235).
  5-Amino-6-(5'-phosphoribosylamino)uracil <=> 5-Amino-6-(5'-phospho-D-ribitylamino)uracil. 5-Amino-6-(5'-phospho-D-ribitylamino)uracil + NADP+ <=> 5-Amino-6-(5'-phosphoribosylamino)uracil + NADPH + H+ (R03458, EC 1.1.1.193). Catalysed by diaminohydroxyphosphoribosylaminopyrimidine deaminase / 5-amino-6-(5-phosphoribosylamino)uracil reductase: ribD.
  D-Ribulose 5-phosphate <=> L-3,4-Dihydroxybutan-2-one 4-phosphate. D-Ribulose 5-phosphate <=> L-3,4-Dihydroxybutan-2-one 4-phosphate + Formate (R07281, EC 4.1.99.12). Catalysed by 3,4-dihydroxy 2-butanone 4-phosphate synthase / GTP cyclohydrolase II: ribB.
  Aminoimidazole ribotide <=> 4-Amino-2-methyl-5-(phosphooxymethyl)pyrimidine. Aminoimidazole ribotide + S-Adenosyl-L-methionine <=> 4-Amino-2-methyl-5-(phosphooxymethyl)pyrimidine + 5'-Deoxyadenosine + L-Methionine + Formate + CO (R03472, EC 4.1.99.17). Catalysed by phosphomethylpyrimidine synthase: thiC (QAZ47_05765), thiC (QAZ47_17465).
  Demethylmenaquinol <=> Menaquinol. Demethylmenaquinol + S-Adenosyl-L-methionine <=> Menaquinol + S-Adenosyl-L-homocysteine (R09736, EC 2.1.1.163). Catalysed by demethylmenaquinone methyltransferase / 2-methoxy-6-polyprenyl-1,4-benzoquinol methylase: ubiE (QAZ47_11270).
  4-Hydroxybenzoate + all-trans-Polyprenyl diphosphate <=> 4-Hydroxy-3-polyprenylbenzoate. all-trans-Polyprenyl diphosphate + 4-Hydroxybenzoate <=> 4-Hydroxy-3-polyprenylbenzoate + Diphosphate (R05000, EC 2.5.1.39). Catalysed by 4-hydroxybenzoate polyprenyltransferase: ubiA (QAZ47_28685).
  2-Polyprenyl-6-hydroxyphenol <=> 2-Polyprenyl-6-methoxyphenol. 2-Polyprenyl-6-hydroxyphenol + S-Adenosyl-L-methionine <=> 2-Polyprenyl-6-methoxyphenol + S-Adenosyl-L-homocysteine (R08769, EC 2.1.1.222). Catalysed by 2-polyprenyl-6-hydroxyphenyl methylase / 3-demethylubiquinone-9 3-methyltransferase: ubiG (QAZ47_09700).
  2-Methoxy-6-all-trans-polyprenyl-1,4-benzoquinol <=> 5-Methoxy-2-methyl-3-(all-trans-polyprenyl)benzene-1,4-diol. S-Adenosyl-L-methionine + 2-Methoxy-6-all-trans-polyprenyl-1,4-benzoquinol <=> S-Adenosyl-L-homocysteine + 5-Methoxy-2-methyl-3-(all-trans-polyprenyl)benzene-1,4-diol (R09737, EC 2.1.1.201). Catalysed by demethylmenaquinone methyltransferase / 2-methoxy-6-polyprenyl-1,4-benzoquinol methylase: ubiE.
  3-Demethylubiquinol <=> Ubiquinol. S-Adenosyl-L-methionine + 3-Demethylubiquinol <=> S-Adenosyl-L-homocysteine + Ubiquinol (R12657, EC 2.1.1.64). Catalysed by 2-polyprenyl-6-hydroxyphenyl methylase / 3-demethylubiquinone-9 3-methyltransferase: ubiG.
  D-Xylulose <=> D-Xylulose 5-phosphate. ATP + D-Xylulose <=> ADP + D-Xylulose 5-phosphate (R01639, EC 2.7.1.17). Catalysed by xylulokinase: xylB (QAZ47_01940).
  trans-Cinnamate <=> cis-3-(3-Carboxyethenyl)-3,5-cyclohexadiene-1,2-diol. trans-Cinnamate + Oxygen + NADH + H+ <=> cis-3-(3-Carboxyethenyl)-3,5-cyclohexadiene-1,2-diol + NAD+ (R06783, EC 1.14.12.19). Catalysed by 3-phenylpropionate/trans-cinnamate dioxygenase ferredoxin component: QAZ47_02645, QAZ47_15890.
  2-Hydroxy-6-ketononatrienedioate <=> 2-Hydroxy-2,4-pentadienoate. 2-Hydroxy-6-ketononatrienedioate + H2O <=> 2-Hydroxy-2,4-pentadienoate + Fumarate (R06789, EC 3.7.1.14). Catalysed by 2-hydroxy-6-oxonona-2,4-dienedioate hydrolase: QAZ47_06370.
  5-Carboxy-2-pentenoyl-CoA <=> (3S)-3-Hydroxyadipyl-CoA. 5-Carboxy-2-pentenoyl-CoA + H2O <=> (3S)-3-Hydroxyadipyl-CoA (R06942, EC 4.2.1.17). Catalysed by 3-hydroxyacyl-CoA dehydrogenase / enoyl-CoA hydratase / 3-hydroxybutyryl-CoA epimerase: QAZ47_31880.
  (3S)-3-Hydroxyadipyl-CoA <=> 3-Oxoadipyl-CoA. (3S)-3-Hydroxyadipyl-CoA + NAD+ <=> 3-Oxoadipyl-CoA + NADH + H+ (R06941, EC 1.1.1.35). Catalysed by 3-hydroxyacyl-CoA dehydrogenase / enoyl-CoA hydratase / 3-hydroxybutyryl-CoA epimerase: QAZ47_31880.
  Coproporphyrin III <=> Fe-coproporphyrin III. Fe-coproporphyrin III + 2 H+ <=> Coproporphyrin III + Fe2+ (R11329, EC 4.99.1.9). Catalysed by protoporphyrin/coproporphyrin ferrochelatase: hemH.
  Quinolinate <=> Nicotinate D-ribonucleotide. Nicotinate D-ribonucleotide + Diphosphate + CO2 <=> Quinolinate + 5-Phospho-alpha-D-ribose 1-diphosphate (R03348, EC 2.4.2.19). Catalysed by nicotinate-nucleotide pyrophosphorylase (carboxylating): nadC (QAZ47_07160), nadC (QAZ47_13845), nadC (QAZ47_14070).
  Glycine <=> Iminoglycine. Glycine + Oxygen <=> Iminoglycine + Hydrogen peroxide (R07463, EC 1.4.3.19). Catalysed by glycine oxidase: thiO (QAZ47_05760), thiO (QAZ47_17470).
  L-Leucine <=> 4-Methyl-2-oxopentanoate. L-Leucine + 2-Oxoglutarate <=> 4-Methyl-2-oxopentanoate + L-Glutamate (R01090, EC 2.6.1.42). Catalysed by branched-chain amino acid aminotransferase: QAZ47_13135.
  4-Methyl-2-oxopentanoate + Thiamin diphosphate <=> 3-Methyl-1-hydroxybutyl-ThPP + CO2 (R07601, EC 1.2.4.4). Catalysed by 2-oxoisovalerate dehydrogenase E1 component subunit beta: QAZ47_04150.
  3-Methyl-1-hydroxybutyl-ThPP + Enzyme N6-(lipoyl)lysine <=> [Dihydrolipoyllysine-residue (2-methylpropanoyl)transferase] S-(3-methylbutanoyl)dihydrolipoyllysine + Thiamin diphosphate (R07602, EC 1.2.4.4). Catalysed by 2-oxoisovalerate dehydrogenase E1 component subunit beta: QAZ47_04150.
  D-Glyceraldehyde 3-phosphate + Pyruvate <=> 1-Deoxy-D-xylulose 5-phosphate. Pyruvate + D-Glyceraldehyde 3-phosphate <=> 1-Deoxy-D-xylulose 5-phosphate + CO2 (R05636, EC 2.2.1.7). Catalysed by 1-deoxy-D-xylulose-5-phosphate synthase: dxs (QAZ47_28525).
  2-C-Methyl-D-erythritol 2,4-cyclodiphosphate <=> 1-Hydroxy-2-methyl-2-butenyl 4-diphosphate. 2-C-Methyl-D-erythritol 2,4-cyclodiphosphate + 2 Reduced ferredoxin <=> 1-Hydroxy-2-methyl-2-butenyl 4-diphosphate + H2O + 2 Oxidized ferredoxin (R08689, EC 1.17.7.1). Catalysed by (E)-4-hydroxy-3-methylbut-2-enyl-diphosphate synthase: ispG (QAZ47_08280).
  2-C-Methyl-D-erythritol 2,4-cyclodiphosphate <=> 1-Hydroxy-2-methyl-2-butenyl 4-diphosphate. 1-Hydroxy-2-methyl-2-butenyl 4-diphosphate + H2O + Oxidized flavodoxin <=> 2-C-Methyl-D-erythritol 2,4-cyclodiphosphate + Reduced flavodoxin (R10859, EC 1.17.7.3). Catalysed by (E)-4-hydroxy-3-methylbut-2-enyl-diphosphate synthase: ispG.
  1-Hydroxy-2-methyl-2-butenyl 4-diphosphate <=> Isopentenyl diphosphate. 1-Hydroxy-2-methyl-2-butenyl 4-diphosphate + 2 Reduced ferredoxin + 2 H+ <=> Isopentenyl diphosphate + 2 Oxidized ferredoxin + H2O (R05884, EC 1.17.7.4). Catalysed by 4-hydroxy-3-methylbut-2-en-1-yl diphosphate reductase: ispH (QAZ47_28435).
  Glycine <=> 5-Aminolevulinate. Succinyl-CoA + Glycine <=> 5-Aminolevulinate + CoA + CO2 (R00830, EC 2.3.1.37). Catalysed by 5-aminolevulinate synthase: hemA (QAZ47_10960), hemA (QAZ47_31655).
  N-Acetyl-L-citrulline <=> L-Citrulline. N-Acetyl-L-citrulline + H2O <=> Acetate + L-Citrulline (R09107, EC 3.5.1.16). Catalysed by acetylornithine deacetylase: QAZ47_06525.
  Indoleglycerol phosphate <=> Indole. Indoleglycerol phosphate <=> Indole + D-Glyceraldehyde 3-phosphate (R02340, EC 4.2.1.20). Catalysed by tryptophan synthase alpha chain: trpA (QAZ47_02835).
  Nitrogen <=> Ammonia. 16 ATP + Nitrogen + 8 Reduced ferredoxin + 8 H+ + 16 H2O <=> 16 Orthophosphate + 16 ADP + 8 Oxidized ferredoxin + 2 Ammonia + Hydrogen (R05185, EC 1.18.6.1). Catalysed by nitrogenase molybdenum-iron protein alpha chain: nifD (QAZ47_06140); nitrogenase iron protein NifH: nifH (QAZ47_06135).
  Nitrous oxide <=> Nitrogen. Nitrogen + 2 Ferricytochrome c + H2O <=> Nitrous oxide + 2 Ferrocytochrome c + 2 H+ (R02804, EC 1.7.2.4). Catalysed by nitrous-oxide reductase: nosZ (QAZ47_03020).
  Acetate <=> Acetyl-CoA. ATP + Acetate + CoA <=> AMP + Diphosphate + Acetyl-CoA (R00235, EC 6.2.1.1). Catalysed by acetyl-CoA synthetase: acs (QAZ47_05435), QAZ47_25315.
  L-Gulonate <=> L-Gulono-1,4-lactone. L-Gulono-1,4-lactone + H2O <=> L-Gulonate (R02933, EC 3.1.1.17). Catalysed by gluconolactonase: QAZ47_04610, QAZ47_05080.
  O-Phospho-4-hydroxy-L-threonine <=> 2-Amino-3-oxo-4-phosphonooxybutyrate. O-Phospho-4-hydroxy-L-threonine + NAD+ <=> 2-Amino-3-oxo-4-phosphonooxybutyrate + NADH + H+ (R05681, EC 1.1.1.262). Catalysed by 4-hydroxythreonine-4-phosphate dehydrogenase: pdxA (QAZ47_26210).
  2-Amino-3-oxo-4-phosphonooxybutyrate <=> 3-Amino-2-oxopropyl phosphate. 2-Amino-3-oxo-4-phosphonooxybutyrate <=> 3-Amino-2-oxopropyl phosphate + CO2 (R07406, EC 1.1.1.262). Catalysed by 4-hydroxythreonine-4-phosphate dehydrogenase: pdxA.
  Pyridoxine phosphate <=> Pyridoxal phosphate. Pyridoxine phosphate + Oxygen <=> Hydrogen peroxide + Pyridoxal phosphate (R00278, EC 1.4.3.5). Catalysed by pyridoxamine 5'-phosphate oxidase: pdxH (QAZ47_28605).
  2-Dehydro-3-deoxy-6-phospho-D-galactonate <=> D-Glyceraldehyde 3-phosphate. 2-Dehydro-3-deoxy-6-phospho-D-galactonate <=> Pyruvate + D-Glyceraldehyde 3-phosphate (R01064, EC 4.1.2.21). Catalysed by 2-dehydro-3-deoxyphosphogalactonate aldolase: QAZ47_03500.
  Thiamine <=> Thiamin diphosphate. ATP + Thiamine <=> AMP + Thiamin diphosphate (R00619, EC 2.7.6.2). Catalysed by thiamine pyrophosphokinase: QAZ47_08030.
  L-Tryptophan <=> Tryptamine. L-Tryptophan <=> Tryptamine + CO2 (R00685, EC 4.1.1.105, 4.1.1.28). Catalysed by aromatic-L-amino-acid/L-tryptophan decarboxylase: QAZ47_12830, QAZ47_20190.
  2-trans,6-trans-Farnesal <=> Farnesoic acid. 2-trans,6-trans-Farnesal + NAD+ + H2O <=> Farnesoic acid + NADH + H+ (R08146, EC 1.2.1.3). Catalysed by aldehyde dehydrogenase (NAD+): QAZ47_02105.
  N-Carbamoyl-L-aspartate <=> (S)-Dihydroorotate. (S)-Dihydroorotate + H2O <=> N-Carbamoyl-L-aspartate (R01993, EC 3.5.2.3). Catalysed by dihydroorotase: QAZ47_20275.
  Orotate + 5-Phospho-alpha-D-ribose 1-diphosphate <=> Orotidine 5'-phosphate. Orotidine 5'-phosphate + Diphosphate <=> Orotate + 5-Phospho-alpha-D-ribose 1-diphosphate (R01870, EC 2.4.2.10). Catalysed by orotate phosphoribosyltransferase: pyrE (QAZ47_26720).
